Glyoxylate and dicarboxylate metabolism in Escherichia coli KTE57
Subsystem of AGORA2 Escherichia coli KTE57, a genome-scale metabolic model of Escherichia coli KTE57, version 2.01. It holds 20 reactions and 40 genes.

1. 2-Hydroxy-3-oxoadipate glyoxylate-lyase (carboxylating)
   2-Hydroxy-3-oxoadipate + CO2 <=> 2-Oxoglutarate + glyoxylate + H+  (cytosol)
   Genes: A1SM_RS05485

2. glyoxalate carboligase, EC 4.1.1.47
   2 glyoxylate + H+ => 2-Hydroxy-3-oxopropanoate + CO2  (cytosol)
   Genes: WP_001524200.1 or A1SM_RS14700
   MetaNetX MNXR2736

3. hydroxypyruvate isomerase, EC 5.3.1.22
   3-hydroxypyruvate <=> 2-Hydroxy-3-oxopropanoate  (cytosol)
   Genes: WP_001538405.1 or A1SM_RS16875 or A1SM_RS14695
   MetaNetX MNXR3014

4. tartronate semialdehyde reductase irreversible
   2-Hydroxy-3-oxopropanoate + H+ + NADH => D-glycerate + NAD+  (cytosol)
   Genes: (A1SM_RS14690 or A1SM_RS19345 or WP_001363040.1 or WP_001538406.1) or (A1SM_RS19345 or WP_001538406.1 or WP_001363040.1 or A1SM_RS14690)

5. Glycerate Kinase, EC 2.7.1.165, 2.7.1.31
   ATP + D-glycerate => D-Glycerate 2-phosphate + ADP + H+  (cytosol)
   Genes: A1SM_RS04820 or WP_001296097.1 or A1SM_RS09335
   KEGG R08572; MetaNetX MNXR100329

6. tartronate semialdehyde reductase, NADP, EC 1.1.1.60
   2-Hydroxy-3-oxopropanoate + H+ + NADPH <=> D-glycerate + NADP+  (cytosol)
   Genes: (A1SM_RS14690 or A1SM_RS19345 or WP_001363040.1 or WP_001538406.1) or (A1SM_RS19345 or WP_001363040.1 or WP_001538406.1 or A1SM_RS14690)
   MetaNetX MNXR6034

7. Glyoxylate Oxidase
   glyoxylate + H2O + NAD+ => 2 H+ + NADH + oxalate(2-)  (cytosol)
   Genes: WP_001540054.1 or WP_001075694.1 or WP_000115979.1 or WP_000153502.1
   MetaNetX MNXR100304

8. Glyoxylate synthase, reversible, EC 2.3.3.9
   CoA + H+ + L-malate <=> Acetyl-CoA + glyoxylate + H2O  (cytosol)
   Genes: 1182664.3.1091_45.peg or 1182664.3.5_44.peg
   MetaNetX MNXR3388

9. Formate Dehydrogenase, EC 1.2.1.2
   Formate + NAD+ => CO2 + NADH  (cytosol)
   Genes: A1SM_RS09875 or (A1SM_RS09885 or A1SM_RS09890) or A1SM_RS09880 or A1SM_RS09790 or (A1SM_RS00790 or A1SM_RS00785) or A1SM_RS00800 or A1SM_RS00795 or A1SM_RS00780
   Rhea 15988; KEGG R00519; MetaNetX MNXR99475

10. Glycolaldehyde dehydrogenase, EC 1.2.1.21
   glycolaldehyde + H2O + NAD+ <=> glycolate + 2 H+ + NADH  (cytosol)
   Genes: A1SM_RS10170
   MetaNetX MNXR2565

11. Glycolate oxidase, EC 1.1.3.15
   glycolate + O2 => glyoxylate + Hydrogen peroxide  (cytosol)
   Genes: unknown gene and A1SM_RS18545
   Rhea 25314; KEGG R00475; MetaNetX MNXR100338

12. Glycolate oxidase, EC 1.1.3.15
   glycolate + Ubiquinone-8 => glyoxylate + Ubiquinol-8  (cytosol)
   Genes: A1SM_RS18545 and A1SM_RS18535 and A1SM_RS18540
   MetaNetX MNXR55600

13. Glycolate oxidase, EC 1.1.3.15
   glycolate + Menaquinone 8 => glyoxylate + Menaquinol 8  (cytosol)
   Genes: A1SM_RS18540 and A1SM_RS18545 and A1SM_RS18535
   MetaNetX MNXR69173

14. Glycolate oxidase, EC 1.1.3.15
   2-Demethylmenaquinone 8 + glycolate => 2-Demethylmenaquinol 8 + glyoxylate  (cytosol)
   Genes: A1SM_RS18540 and A1SM_RS18545 and A1SM_RS18535
   MetaNetX MNXR69174

15. lacaldehyde reductase (S-propane-1,2-diol forming), EC 1.1.1.77
   H+ + (S)-lactaldehyde + NADH <=> (S)-propane-1,2-diol + NAD+  (cytosol)
   Genes: (A1SM_RS17185 or WP_001350150.1) or (WP_001350150.1 or A1SM_RS17185)
   Rhea 15936; KEGG R02258; MetaNetX MNXR95714

16. Phosphoglycolate Phosphatase, EC 3.1.3.18
   2-phosphonatoglycolate(3-) + H2O => glycolate + phosphate  (cytosol)
   Genes: A1SM_RS03530 or WP_001031712.1
   MetaNetX MNXR4193

17. (R,R)-tartrate carboxy-lyase (D-glycerate-forming), irreversible
   H+ + L-tartrate => CO2 + D-glycerate  (cytosol)
   Genes: A1SM_RS0125230 and A1SM_RS0125230

18. L(+)-tartrate dehydratase, EC 4.2.1.32
   L-tartrate => H2O + Oxaloacetate  (cytosol)
   Genes: A1SM_RS19055 or A1SM_RS19050
   MetaNetX MNXR8544

19. tartrate dehydrogenase, EC 1.1.1.93
   NAD+ + L-tartrate <=> H+ + NADH + Oxaloglycolate  (cytosol)
   Genes: (A1SM_RS0125230 and A1SM_RS0125230) or A1SM_RS0125230
   MetaNetX MNXR93883

20. meso-Tartaric acid:NAD+ oxidoreductase, EC 1.1.1.93
   NAD+ + meso-Tartrate <=> H+ + NADH + Oxaloglycolate  (cytosol)
   Genes: (A1SM_RS0125230 and A1SM_RS0125230) or A1SM_RS0125230
   MetaNetX MNXR7120